newOryzae (nachonase/corOryzae): Transport, peroxisomal membrane (non-carrier mediated)
Organism: an organism or community that the file does not name
16 reactions.

1. 2-hydroxyphenylacetate peroxisomal membrane diffusion (r1290)
   2-hydroxyphenylacetate [cytosol] <=> 2-hydroxyphenylacetate [peroxisome]
   Note: additional rxns from iNR1329 model

2. 4-hydroxyphenoxyacetate peroxisomal membrane diffusion (r1291)
   4-hydroxyphenoxyacetate [cytosol] <=> 4-hydroxyphenoxyacetate [peroxisome]
   Note: additional rxns from iNR1329 model

3. CO2 peroxisomal membrane diffusion (r1292)
   co2 [cytosol] <=> co2 [peroxisome]
   Note: additional rxns from iNR1329 model

4. decanoate peroxisomal membrane diffusion (r1293)
   decanoate [cytosol] <=> decanoate [peroxisome]
   Note: additional rxns from iNR1329 model

5. H2O peroxisomal membrane diffusion (r1294)
   h2o [cytosol] <=> h2o [peroxisome]
   Note: additional rxns from iNR1329 model

6. heptadecanoate peroxisomal membrane diffusion (r1295)
   heptadecanoate [cytosol] <=> heptadecanoate [peroxisome]
   Note: additional rxns from iNR1329 model

7. icosanoate peroxisomal membrane diffusion (r1296)
   arachidate [cytosol] <=> arachidate [peroxisome]
   Note: additional rxns from iNR1329 model

8. laurate peroxisomal membrane diffusion (r1297)
   laurate [cytosol] <=> laurate [peroxisome]
   Note: additional rxns from iNR1329 model

9. myristate peroxisomal membrane diffusion (r1298)
   myristate [cytosol] <=> myristate [peroxisome]
   Note: additional rxns from iNR1329 model

10. O2 peroxisomal membrane diffusion (r1299)
   o2 [cytosol] <=> o2 [peroxisome]
   Note: additional rxns from iNR1329 model

11. octanoate peroxisomal membrane diffusion (r1300)
   octanoate [cytosol] <=> octanoate [peroxisome]
   Note: additional rxns from iNR1329 model

12. palmitate peroxisomal membrane diffusion (r1301)
   palmitate [cytosol] <=> palmitate [peroxisome]
   Note: additional rxns from iNR1329 model

13. pentadecanoate peroxisomal membrane diffusion (r1302)
   pentadecanoate [cytosol] <=> pentadecanoate [peroxisome]
   Note: additional rxns from iNR1329 model

14. phenoxyacetate peroxisomal membrane diffusion (r1303)
   phenoxyacetate [cytosol] <=> phenoxyacetate [peroxisome]
   Note: additional rxns from iNR1329 model

15. phenylacetate peroxisomal membrane diffusion (r1304)
   phenylacetate [cytosol] <=> phenylacetate [peroxisome]
   Note: additional rxns from iNR1329 model

16. stearate peroxisomal membrane diffusion (r1305)
   stearate [cytosol] <=> stearate [peroxisome]
   Note: additional rxns from iNR1329 model